iCN718 strain model 470.3362: Aminophosphonate metabolism
Organism: Acinetobacter baumannii strain 470.3362
3 reactions and 5 genes.

reaction | equation | compartment | EC | gene rule | PMID
2 aminoethylphosphonate pyruvate transaminase | 2-Aminoethylphosphonate + Pyruvate <=> Phosphonoacetaldehyde + L-Alanine | cytosol | 2.6.1.37 | ABAYE2318 | -
Phosphonoacetaldehyde hydrolase | Phosphonoacetaldehyde + H2O <=> Acetaldehyde + Phosphate | cytosol | 3.11.1.1 | ABAYE2317 | -
CERMT | 2-Aminoethylphosphonate + N-acylsphingosine <=> CMP C9H12N3O8P + Ceramide 1-phosphate(2-) | cytosol | - | ABAYE1103 or ABAYE3258 or ABAYE3750 | -